Membrane Lipid Metabolism in Plesiomonas shigelloides NCTC10360
Subsystem of EMBL GEMs Plesiomonas shigelloides NCTC10360, a genome-scale metabolic model of Plesiomonas shigelloides NCTC10360. It holds 61 reactions and 27 genes.
The model file names no subsystems; reactions are grouped by the subsystem or pathway that their identifiers have in BiGG, VMH, KEGG or MetaCyc, so a group may be only a fragment of its pathway.

- Butanoyl-CoA + Flavin adenine dinucleotide oxidized <-> Crotonoyl-CoA + Flavin adenine dinucleotide reduced in the cytosol. Acyl-CoA dehydrogenase (butanoyl-CoA) (EC 1.3.99.3), encoded by WP_064977228.1 or WP_064978045.1.
- (S)-3-Hydroxybutanoyl-CoA <-> Crotonoyl-CoA + H2O in the cytosol. 3-hydroxyacyl-CoA dehydratase (3-hydroxybutanoyl-CoA) (EC 4.2.1.55), encoded by WP_064977419.1 or WP_064978222.1 or WP_064978366.1.
- Flavin adenine dinucleotide oxidized + Hexanoyl-CoA (n-C6:0CoA) <-> Flavin adenine dinucleotide reduced + Trans-Hex-2-enoyl-CoA in the cytosol. Acyl-CoA dehydrogenase (hexanoyl-CoA) (EC 1.3.99.3), encoded by WP_064977228.1 or WP_064978045.1.
- (S)-3-Hydroxyhexanoyl-CoA <-> H2O + Trans-Hex-2-enoyl-CoA in the cytosol. 3-hydroxyacyl-CoA dehydratase (3-hydroxyhexanoyl-CoA) (EC 4.2.1.74), encoded by WP_064977419.1 or WP_064978222.1 or WP_064978366.1.
- Flavin adenine dinucleotide oxidized + Octanoyl-CoA (n-C8:0CoA) <-> Flavin adenine dinucleotide reduced + Trans-Oct-2-enoyl-CoA in the cytosol. Acyl-CoA dehydrogenase (octanoyl-CoA) (EC 1.3.99.3), encoded by WP_064977228.1 or WP_064978045.1.
- (S)-3-Hydroxyoctanoyl-CoA <-> H2O + Trans-Oct-2-enoyl-CoA in the cytosol. 3-hydroxyacyl-CoA dehydratase (3-hydroxyoctanoyl-CoA) (EC 4.2.1.74), encoded by WP_064977419.1 or WP_064978222.1 or WP_064978366.1.
- Dodecanoyl-CoA (n-C12:0CoA) + Flavin adenine dinucleotide oxidized -> Trans-Dodec-2-enoyl-CoA + Flavin adenine dinucleotide reduced in the cytosol. Acyl-CoA dehydrogenase (dodecanoyl-CoA) (EC 1.3.99.3), encoded by WP_064977228.1 or WP_064978045.1.
- (S)-3-Hydroxydodecanoyl-CoA <-> Trans-Dodec-2-enoyl-CoA + H2O in the cytosol. 3-hydroxyacyl-CoA dehydratase (3-hydroxydodecanoyl-CoA) (EC 4.2.1.74), encoded by WP_064977419.1 or WP_064978222.1 or WP_064978366.1.
- Flavin adenine dinucleotide oxidized + Tetradecanoyl-CoA (n-C14:0CoA) <-> Flavin adenine dinucleotide reduced + Trans-Tetradec-2-enoyl-CoA in the cytosol. Acyl-CoA dehydrogenase (tetradecanoyl-CoA) (EC 1.3.99.3), encoded by WP_064977228.1 or WP_064978045.1.
- Tetradecenoyl-CoA (n-C14:1CoA) <-> Trans-Tetradec-2-enoyl-CoA in the cytosol. 3-cis-2-trans-enoyl-CoA isomerase (EC 5.3.3.8), encoded by WP_047708766.1 or WP_064978222.1 or WP_064978366.1.
- (S)-3-Hydroxytetradecanoyl-CoA <-> H2O + Trans-Tetradec-2-enoyl-CoA in the cytosol. 3-hydroxyacyl-CoA dehydratase (3-hydroxytetradecanoyl-CoA) (EC 4.2.1.74), encoded by WP_064977419.1 or WP_064978222.1 or WP_064978366.1.
- Flavin adenine dinucleotide oxidized + Stearoyl-CoA (n-C18:0CoA) <-> Flavin adenine dinucleotide reduced + Trans-Octadec-2-enoyl-CoA in the cytosol. Acyl-CoA dehydrogenase (octadecanoyl-CoA), encoded by WP_064977228.1.
- Octadecenoyl-CoA (n-C18:1CoA) <-> Trans-Octadec-2-enoyl-CoA in the cytosol. 3-cis-2-trans-enoyl-CoA isomerase (EC 5.3.3.8), encoded by WP_047708766.1 or WP_064978222.1 or WP_064978366.1.
- (S)-3-Hydroxyoctadecanoyl-CoA <-> H2O + Trans-Octadec-2-enoyl-CoA in the cytosol. 3-hydroxyacyl-CoA dehydratase (3-hydroxyoctadecanoyl-CoA) (EC 4.2.1.134), encoded by WP_064977419.1 or WP_064978222.1 or WP_064978366.1.
- Hexadecenoyl-CoA (n-C16:1CoA) <-> Trans-Hexadec-2-enoyl-CoA in the cytosol. 3-cis-2-trans-enoyl-CoA isomerase (EC 5.3.3.8), encoded by WP_047708766.1 or WP_064978222.1 or WP_064978366.1.
- Flavin adenine dinucleotide oxidized + Palmitoyl-CoA (n-C16:0CoA) <-> Flavin adenine dinucleotide reduced + Trans-Hexadec-2-enoyl-CoA in the cytosol. Acyl-CoA dehydrogenase (hexadecanoyl-CoA) (EC 1.3.99.3), encoded by WP_064977228.1 or WP_064978045.1.
- (S)-3-Hydroxyhexadecanoyl-CoA <-> H2O + Trans-Hexadec-2-enoyl-CoA in the cytosol. 3-hydroxyacyl-CoA dehydratase (3-hydroxyhexadecanoyl-CoA) (EC 4.2.1.74), encoded by WP_064977419.1 or WP_064978222.1 or WP_064978366.1.
- 2 Acetyl-CoA <-> Acetoacetyl-CoA + Coenzyme A in the cytosol. Acetyl-CoA C-acetyltransferase (EC 2.3.1.9), encoded by WP_064977418.1 or WP_064978367.1.
- Acetoacetyl-CoA + H+ + Nicotinamide adenine dinucleotide - reduced <-> (S)-3-Hydroxybutanoyl-CoA + Nicotinamide adenine dinucleotide in the cytosol. 3-hydroxyacyl-CoA dehydrogenase (acetoacetyl-CoA) (EC 1.1.1.35), encoded by WP_064977419.1 or WP_064978366.1.
- (S)-3-Hydroxybutanoyl-CoA + Nicotinamide adenine dinucleotide -> Acetoacetyl-CoA + H+ + Nicotinamide adenine dinucleotide - reduced in the cytosol. 3-hydroxyacyl-CoA dehydrogenase (acetoacetyl-CoA) (EC 1.1.1.35), encoded by WP_047708766.1 or WP_064977419.1 or WP_064978366.1.
- Acetoacetyl-CoA + Coenzyme A -> 2 Acetyl-CoA in the cytosol. 3-ketoacyl-CoA thiolase (EC 2.3.1.9), encoded by WP_064977418.1 or LPH35_RS00490 or WP_064978367.1.
- Acetyl-CoA + Butanoyl-CoA <-> 3-Oxohexanoyl-CoA + Coenzyme A in the cytosol. Acetyl-CoA C-acyltransferase (butanoyl-CoA) (r) (EC 2.3.1.9), encoded by WP_064977418.1 or WP_064978367.1.
- 3-Oxohexanoyl-CoA + H+ + Nicotinamide adenine dinucleotide - reduced <-> (S)-3-Hydroxyhexanoyl-CoA + Nicotinamide adenine dinucleotide in the cytosol. 3-hydroxyacyl-CoA dehydrogenase (3-oxohexanoyl-CoA) (EC 1.1.1.35), encoded by WP_064977419.1 or WP_064978366.1.
- (S)-3-Hydroxyhexanoyl-CoA + Nicotinamide adenine dinucleotide -> 3-Oxohexanoyl-CoA + H+ + Nicotinamide adenine dinucleotide - reduced in the cytosol. 3-hydroxyacyl-CoA dehydrogenase (3-oxohexanoyl-CoA) (EC 1.1.1.35), encoded by WP_047708766.1 or WP_064977419.1 or WP_064978366.1.
- Acetyl-CoA + Hexanoyl-CoA (n-C6:0CoA) <-> 3-Oxooctanoyl-CoA + Coenzyme A in the cytosol. Acetyl-CoA C-acyltransferase (hexanoyl-CoA) (r) (EC 2.3.1.9), encoded by WP_064977418.1 or WP_064978367.1.
- 3-Oxooctanoyl-CoA + H+ + Nicotinamide adenine dinucleotide - reduced <-> (S)-3-Hydroxyoctanoyl-CoA + Nicotinamide adenine dinucleotide in the cytosol. 3-hydroxyacyl-CoA dehydrogenase (3-oxooctanoyl-CoA) (EC 1.1.1.35), encoded by WP_064977419.1 or WP_064978366.1.
- (S)-3-Hydroxyoctanoyl-CoA + Nicotinamide adenine dinucleotide -> 3-Oxooctanoyl-CoA + H+ + Nicotinamide adenine dinucleotide - reduced in the cytosol. 3-hydroxyacyl-CoA dehydrogenase (3-oxooctanoyl-CoA) (EC 1.1.1.35), encoded by WP_047708766.1 or WP_064977419.1 or WP_064978366.1.
- Acetyl-CoA + Octanoyl-CoA (n-C8:0CoA) <-> 3-Oxodecanoyl-CoA + Coenzyme A in the cytosol. Acetyl-CoA C-acyltransferase (octanoyl-CoA) (r) (EC 2.3.1.9), encoded by WP_064977418.1 or WP_064978367.1.
- 3-Oxodecanoyl-CoA + H+ + Nicotinamide adenine dinucleotide - reduced <-> (S)-3-Hydroxydecanoyl-CoA + Nicotinamide adenine dinucleotide in the cytosol. 3-hydroxyacyl-CoA dehydrogenase (3-oxodecanoyl-CoA) (EC 1.1.1.35), encoded by WP_064977419.1 or WP_064978366.1.
- (S)-3-Hydroxydecanoyl-CoA <-> Trans-Dec-2-enoyl-CoA + H2O in the cytosol. 3-hydroxyacyl-CoA dehydratase (3-hydroxydecanoyl-CoA) (EC 4.2.1.74), encoded by WP_064977419.1 or WP_064978222.1 or WP_064978366.1.
- Decanoyl-CoA (n-C10:0CoA) + Flavin adenine dinucleotide oxidized <-> Trans-Dec-2-enoyl-CoA + Flavin adenine dinucleotide reduced in the cytosol. Acyl-CoA dehydrogenase (decanoyl-CoA) (EC 1.3.99.3), encoded by WP_064977228.1 or WP_064978045.1.
- (S)-3-Hydroxydecanoyl-CoA + Nicotinamide adenine dinucleotide -> 3-Oxodecanoyl-CoA + H+ + Nicotinamide adenine dinucleotide - reduced in the cytosol. 3-hydroxyacyl-CoA dehydrogenase (3-oxodecanoyl-CoA) (EC 1.1.1.35), encoded by WP_047708766.1 or WP_064977419.1 or WP_064978366.1.
- Acetyl-CoA + Dodecanoyl-CoA (n-C12:0CoA) <-> 3-Oxotetradecanoyl-CoA + Coenzyme A in the cytosol. Acetyl-CoA C-acyltransferase (dodecanoyl-CoA) (r) (EC 2.3.1.9), encoded by WP_064977418.1 or WP_064978367.1.
- 3-Oxotetradecanoyl-CoA + H+ + Nicotinamide adenine dinucleotide - reduced <-> (S)-3-Hydroxytetradecanoyl-CoA + Nicotinamide adenine dinucleotide in the cytosol. 3-hydroxyacyl-CoA dehydrogenase (3-oxotetradecanoyl-CoA) (EC 1.1.1.35), encoded by WP_064977419.1 or WP_064978366.1.
- (S)-3-Hydroxytetradecanoyl-CoA + Nicotinamide adenine dinucleotide -> 3-Oxotetradecanoyl-CoA + H+ + Nicotinamide adenine dinucleotide - reduced in the cytosol. 3-hydroxyacyl-CoA dehydrogenase (3-oxotetradecanoyl-CoA) (EC 1.1.1.35), encoded by WP_047708766.1 or WP_064977419.1 or WP_064978366.1.
- Acetyl-CoA + Tetradecanoyl-CoA (n-C14:0CoA) <-> 3-Oxohexadecanoyl-CoA + Coenzyme A in the cytosol. Acetyl-CoA C-acyltransferase (tetradecanoyl-CoA) (r) (EC 2.3.1.9), encoded by WP_064977418.1 or WP_064978367.1.
- 3-Oxohexadecanoyl-CoA + H+ + Nicotinamide adenine dinucleotide - reduced <-> (S)-3-Hydroxyhexadecanoyl-CoA + Nicotinamide adenine dinucleotide in the cytosol. 3-hydroxyacyl-CoA dehydrogenase (3-oxohexadecanoyl-CoA) (EC 1.1.1.35), encoded by WP_064977419.1 or WP_064978366.1.
- (S)-3-Hydroxyhexadecanoyl-CoA + Nicotinamide adenine dinucleotide -> 3-Oxohexadecanoyl-CoA + H+ + Nicotinamide adenine dinucleotide - reduced in the cytosol. 3-hydroxyacyl-CoA dehydrogenase (3-oxohexadecanoyl-CoA) (EC 1.1.1.35), encoded by WP_047708766.1 or WP_064977419.1 or WP_064978366.1.
- 3-Oxooctadecanoyl-CoA + Coenzyme A <-> Acetyl-CoA + Palmitoyl-CoA (n-C16:0CoA) in the cytosol. Acetyl-CoA acyltransferase (hexadecanoyl-CoA), (r), encoded by WP_064977418.1 or WP_064978367.1.
- Acetyl-CoA + ATP + Bicarbonate -> ADP + H+ + Malonyl-CoA + Phosphate in the cytosol. Acetyl-CoA carboxylase (EC 6.4.1.2), encoded by accA and WP_039046037.1 and accC and accB.
- Acyl carrier protein + Malonyl-CoA <-> Coenzyme A + Malonyl-[acyl-carrier protein] in the cytosol. Malonyl-CoA-ACP transacylase (EC 2.3.1.86), encoded by WP_039044849.1 or (acpP and WP_039044849.1).
- Acetoacetyl-ACP + 14 H+ + 4 Malonyl-[acyl-carrier protein] + 10 Nicotinamide adenine dinucleotide phosphate - reduced -> 4 Acyl carrier protein + 4 CO2 + Dodecanoyl-ACP (n-C12:0ACP) + 5 H2O + 10 Nicotinamide adenine dinucleotide phosphate in the cytosol. Fatty acid biosynthesis (n-C12:0), encoded by (fabI and fabB and fabA and WP_064977905.1) or (fabI and fabB and WP_064977905.1 and WP_071596486.1) or (fabI and fabF and fabA and WP_064977905.1) or (fabI and fabF and WP_064977905.1 and WP_071596486.1).
- Acyl carrier protein + Acetyl-CoA <-> Acetyl-ACP + Coenzyme A in the cytosol. Acetyl-CoA ACP transacylase (EC 2.3.1.86), encoded by LPH35_RS15585 or (acpP and LPH35_RS15585).
- Acetyl-ACP + H+ + Malonyl-[acyl-carrier protein] -> Acyl carrier protein + Acetoacetyl-ACP + CO2 in the cytosol. Beta-ketoacyl-ACP synthase (EC 2.3.1.86), encoded by fabB or fabF.
- Acetoacetyl-ACP + 17 H+ + 5 Malonyl-[acyl-carrier protein] + 12 Nicotinamide adenine dinucleotide phosphate - reduced -> 5 Acyl carrier protein + 5 CO2 + 6 H2O + Myristoyl-ACP (n-C14:0ACP) + 12 Nicotinamide adenine dinucleotide phosphate in the cytosol. Fatty acid biosynthesis (n-C14:0), encoded by (fabI and fabB and fabA and WP_064977905.1) or (fabI and fabB and WP_064977905.1 and WP_071596486.1) or (fabI and fabF and fabA and WP_064977905.1) or (fabI and fabF and WP_064977905.1 and WP_071596486.1).
- Glycerol 3-phosphate + 0.14 Cis-hexadec-9-enoyl-[acyl-carrier protein] (n-C16:1) + 0.04 Myristoyl-ACP (n-C14:0ACP) + Cis-octadec-11-enoyl-[acyl-carrier protein] (n-C18:1) + 0.72 Palmitoyl-ACP (n-C16:0ACP) + 0.1 Cis-tetradec-7-enoyl-[acyl-carrier protein] (n-C14:1) -> 2 Acyl carrier protein + 0.02 Phosphatidate (E.coli) in the cytosol. Phosphatidic acid synthase (Ecoli), encoded by WP_064977096.1 and WP_064978413.1.
- CTP + H+ + 0.02 Phosphatidate (E.coli) <-> Diphosphate + 0.02 CDPdiacylglycerol (E coli) in the cytosol. CDP-Diacylglycerol synthetase (Ecoli), encoded by cdsA.
- L-Serine + 0.02 CDPdiacylglycerol (E coli) <-> CMP + H+ + 0.02 Phosphatidylserine (Ecoli) in the cytosol. Phosphatidylserine syntase (Ecoli), encoded by WP_064977249.1.
- H+ + 0.02 Phosphatidylserine (Ecoli) -> CO2 + 0.02 Phosphatidylethanolamine (ecoli) in the cytosol. Phosphatidylserine decarboxylase (Ecoli) (EC 4.1.1.65), encoded by WP_064978249.1.
- Acetoacetyl-ACP + 16 H+ + 5 Malonyl-[acyl-carrier protein] + 11 Nicotinamide adenine dinucleotide phosphate - reduced -> 5 Acyl carrier protein + 5 CO2 + 6 H2O + 11 Nicotinamide adenine dinucleotide phosphate + Cis-tetradec-7-enoyl-[acyl-carrier protein] (n-C14:1) in the cytosol. Fatty acid biosynthesis (n-C14:1), encoded by fabI and fabB and fabA and WP_064977905.1 and WP_071596486.1.
- Acetoacetyl-ACP + 20 H+ + 6 Malonyl-[acyl-carrier protein] + 14 Nicotinamide adenine dinucleotide phosphate - reduced -> 6 Acyl carrier protein + 6 CO2 + 7 H2O + 14 Nicotinamide adenine dinucleotide phosphate + Palmitoyl-ACP (n-C16:0ACP) in the cytosol. Fatty acid biosynthesis (n-C16:0), encoded by (fabI and fabB and fabA and WP_064977905.1) or (fabI and fabB and WP_064977905.1 and WP_071596486.1) or (fabI and fabF and fabA and WP_064977905.1) or (fabI and fabF and WP_064977905.1 and WP_071596486.1).
- Acetoacetyl-ACP + 19 H+ + 6 Malonyl-[acyl-carrier protein] + 13 Nicotinamide adenine dinucleotide phosphate - reduced -> 6 Acyl carrier protein + 6 CO2 + 7 H2O + Cis-hexadec-9-enoyl-[acyl-carrier protein] (n-C16:1) + 13 Nicotinamide adenine dinucleotide phosphate in the cytosol. Fatty acid biosynthesis (n-C16:1), encoded by fabI and fabB and fabA and WP_064977905.1 and WP_071596486.1.
- Acetoacetyl-ACP + 22 H+ + 7 Malonyl-[acyl-carrier protein] + 15 Nicotinamide adenine dinucleotide phosphate - reduced -> 7 Acyl carrier protein + 7 CO2 + 8 H2O + 15 Nicotinamide adenine dinucleotide phosphate + Cis-octadec-11-enoyl-[acyl-carrier protein] (n-C18:1) in the cytosol. Fatty acid biosynthesis (n-C18:1), encoded by fabI and fabB and fabF and fabA and WP_064977905.1 and WP_071596486.1.
- Dodecanoyl-ACP (n-C12:0ACP) + 2 H+ + Malonyl-[acyl-carrier protein] + Nicotinamide adenine dinucleotide phosphate - reduced -> (R)-3-Hydroxytetradecanoyl-[acyl-carrier protein] + Acyl carrier protein + CO2 + Nicotinamide adenine dinucleotide phosphate in the cytosol. 3-hydroxy-myristoyl-ACP synthesis, encoded by (fabB and WP_064977905.1) or (fabF and WP_064977905.1).
- Acetyl-CoA + H+ + Malonyl-[acyl-carrier protein] -> Acetoacetyl-ACP + CO2 + Coenzyme A in the cytosol. Beta-ketoacyl-ACP synthase (2) (EC 2.3.1.180), encoded by LPH35_RS15585.
- H+ + Malonyl-[acyl-carrier protein] -> Acetyl-ACP + CO2 in the cytosol. Malonyl-ACP decarboxylase (EC 4.1.1.87), encoded by fabB.
- 3-Oxododecanoyl-CoA + Coenzyme A -> Acetyl-CoA + Decanoyl-CoA (n-C10:0CoA) in the cytosol. Acetyl-CoA C-acyltransferase (decanoyl-CoA) (r) (EC 2.3.1.9), encoded by WP_064977418.1 or WP_064978367.1.
- 3-Oxododecanoyl-CoA + H+ + Nicotinamide adenine dinucleotide - reduced <-> (S)-3-Hydroxydodecanoyl-CoA + Nicotinamide adenine dinucleotide in the cytosol. 3-hydroxyacyl-CoA dehydrogenase (3-oxododecanoyl-CoA) (EC 1.1.1.35), encoded by WP_064977419.1 or WP_064978366.1.
- (S)-3-Hydroxydodecanoyl-CoA + Nicotinamide adenine dinucleotide -> 3-Oxododecanoyl-CoA + H+ + Nicotinamide adenine dinucleotide - reduced in the cytosol. 3-hydroxyacyl-CoA dehydrogenase (3-oxododecanoyl-CoA) (EC 1.1.1.35), encoded by WP_047708766.1 or WP_064977419.1 or WP_064978366.1.
- 3-Oxooctadecanoyl-CoA + H+ + Nicotinamide adenine dinucleotide - reduced <-> (S)-3-Hydroxyoctadecanoyl-CoA + Nicotinamide adenine dinucleotide in the cytosol. 3-hydroxyacyl-CoA dehydrogenase (3-oxooctadecanoyl-CoA), peroxisomal (EC 1.1.1.35), encoded by WP_064977419.1 or WP_064978366.1.
- (S)-3-Hydroxyoctadecanoyl-CoA + Nicotinamide adenine dinucleotide -> 3-Oxooctadecanoyl-CoA + H+ + Nicotinamide adenine dinucleotide - reduced in the cytosol. 3-hydroxyacyl-CoA dehydrogenase (3-oxooctadecanoyl-CoA) (EC 1.1.1.35), encoded by WP_047708766.1 or WP_064977419.1 or WP_064978366.1.

Genes: WP_064977418.1, WP_064978367.1, accA, WP_039046037.1, accC, accB, WP_064977228.1, WP_064978045.1, LPH35_RS15585, acpP, fabI, fabB, fabA, WP_064977905.1, WP_071596486.1, fabF, WP_047708766.1, WP_064978222.1, WP_064978366.1, cdsA, WP_064977419.1, LPH35_RS00490, WP_039044849.1, WP_064977096.1, WP_064978413.1, WP_064978249.1, WP_064977249.1